L-lysine biosynthesis III in an organism or community that the file does not name
Subsystem of filtered-Reactions.tbl (DriesClose/Validation-PaRMMoSaHN), a genome-scale metabolic model of an organism or community that the file does not name. It holds 6 reactions and 5 genes.

1. meso-2,6-diaminoheptanedioate carboxy-lyase (L-lysine-forming), EC 4.1.1.20
   H+ + meso-2,6-Diaminopimelate -> CO2 + L-Lysine  (cytosol)
   Genes: KDHFCO_06175

2. ATP:L-aspartate 4-phosphotransferase, EC 2.7.2.4
   ATP + L-Aspartate <-> ADP + 4-Phospho-L-aspartate  (cytosol)
   Genes: KDHFCO_09420

3. L-Aspartate-4-semialdehyde:NADP+ oxidoreductase (phosphorylating), EC 1.2.1.11
   Phosphate + NADP + L-Aspartate4-semialdehyde <-> H+ + NADPH + 4-Phospho-L-aspartate  (cytosol)
   Genes: KDHFCO_04565

4. L-Aspartate-4-semialdehyde hydro-lyase (adding pyruvate and cyclizing), EC 4.3.3.7, 4.2.1.52
   Pyruvate + L-Aspartate4-semialdehyde -> H2O + H+ + (2S,4S)-4-Hydroxy-2,3,4,5-tetrahydrodipicolinate  (cytosol)
   Genes: KDHFCO_04580

5. 2,3,4,5-Tetrahydrodipicolinate:NAD+ oxidoreductase, EC 1.17.1.8, 1.3.1.26
   H+ + NADH + (2S,4S)-4-Hydroxy-2,3,4,5-tetrahydrodipicolinate -> H2O + NAD + tetrahydrodipicolinate  (cytosol)
   Genes: KDHFCO_04920

6. 2,3,4,5-Tetrahydrodipicolinate:NADP+ oxidoreductase, EC 1.17.1.8, 1.3.1.26
   H+ + NADPH + (2S,4S)-4-Hydroxy-2,3,4,5-tetrahydrodipicolinate -> H2O + NADP + tetrahydrodipicolinate  (cytosol)
   Genes: KDHFCO_04920